Reactions with no subsystem in Homo sapiens
Subsystem of Recon3D_consistent (saracardoso/Metabolic_Models), a genome-scale metabolic model of Homo sapiens. It holds 96 reactions and 81 genes.

1. R group phosphotase 2 (R_group_phosphotase_2)
   R total 2 position + ATP + Coenzyme A => Rtotal2coa c + AMP + Diphosphate  (cytosol)

2. R group phosphotase 3 (R_group_phosphotase_3)
   R total 3 position + ATP + Coenzyme A => Rtotal3coa c + AMP + Diphosphate  (cytosol)

3. Peroxidase (multiple substrates) (PRDXl), EC 1.11.1.7, 1.11.1.21, 1.11.1.6
   Hydrogen peroxide + Methanol => Formaldehyde + 2 H2O  (lysosome)
   Genes: MPO

4. Thioredoxin (ubiquinone 10) reductase (NADPH) (TRDR2)
   H+ + Nicotinamide adenine dinucleotide phosphate - reduced + Ubiquinone-10 => Nicotinamide adenine dinucleotide phosphate + Ubiquinol-10  (cytosol)
   Genes: TXNRD1 or TXNRD1 or TXNRD1 or TXNRD1

5. Glycerone phosphate phosphohydrolase (alkaline optimum) EC:3.1.3.1 (r0242), EC 3.1.3.2
   Dihydroxyacetone phosphate + H2O <=> Dihydroxyacetone + Phosphate  (extracellular space)
   Genes: ALPL

6. Propanoate:CoA ligase (AMP-forming) Propanoate metabolism EC:6.2.1.1 EC:6.2.1.17 (r0319)
   ATP + H+ + Propionate (n-C3:0) => Propinol adenylate + Diphosphate  (mitochondria)
   Genes: ACSS3 or ACSS2 or ACSS1

7. Propinol Adenylate:Coa Ligase (AMP-Forming) (r0221_1)
   Propinol adenylate + Coenzyme A => AMP + H+ + Propanoyl-CoA  (mitochondria)
   Genes: ACSS3 or ACSS2 or ACSS1

8. Pyruvate:[dihydrolipoyllysine-residue acetyltransferase]-lipoyllysine 2-oxidoreductase (decarboxylating, acceptor-acetylating) EC:1.2.4.1 (r0383)
   H+ + Lipoamide + Pyruvate => S-Acetyldihydrolipoamide + CO2  (mitochondria)
   Genes: (PDHA1 and PDHB) or PDHA2

9. Isomaltose 6-Alpha-D-Glucanohydrolase (r0390_1)
   H2O + Isomaltose <=> 2 D-Glucose  (extracellular space)
   Genes: SI

10. ATP:Sedoheptulose 7-phosphate 1-phosphotransferase EC:2.7.1.11 (r0408)
   ATP + Sedoheptulose 7-phosphate <=> Sedoheptulose 1,7-bisphosphate(4-) + ADP + H+  (cytosol)
   Genes: PFKL

11. Sedoheptulose 1,7-bisphosphate D-glyceraldehyde-3-phosphate-lyase Carbon fixation EC:4.1.2.13 (r0407)
   Sedoheptulose 1,7-bisphosphate(4-) <=> Dihydroxyacetone phosphate + D-Erythrose 4-phosphate  (cytosol)
   Genes: ALDOC or ALDOB or ALDOA

12. UTP:Sedoheptulose 7-phosphate 1-phosphotransferase EC:2.7.1.11 (r0409)
   Sedoheptulose 7-phosphate + UTP <=> Sedoheptulose 1,7-bisphosphate(4-) + H+ + UDP  (cytosol)
   Genes: PFKL

13. EC:1.1.1.42 (r0425)
   Isocitrate + Nicotinamide adenine dinucleotide <=> Oxalatosuccinate(3-) + H+ + Nicotinamide adenine dinucleotide - reduced  (mitochondria)
   Genes: (IDH3G and IDH3B and IDH3A) or IDH1 or IDH2

14. CTP:D-Tagatose 6-phosphate 1-phosphotransferase Galactose metabolism EC:2.7.1.11 (r0610)
   D-tagatofuranose 6-phosphate(2-) + CTP <=> D-tagatofuranose 1,6-bisphosphate(4-) + CDP + H+  (cytosol)
   Genes: PFKL

15. ITP:D-Tagatose 6-phosphate 1-phosphotransferase Galactose metabolism EC:2.7.1.11 (r0611)
   D-tagatofuranose 6-phosphate(2-) + ITP <=> D-tagatofuranose 1,6-bisphosphate(4-) + H+ + IDP  (cytosol)
   Genes: PFKL

16. (S)-3-Methyl-2-oxopentanoate:[dihydrolipoyllysine-residue (2-methylpropanoyl)transferase] lipoyllysine 2-oxidoreductase (decarboxylating, acceptor-2-methylpropanoylating) EC:1.2.4.4 (r0670)
   (S)-3-Methyl-2-oxopentanoate + H+ + Lipoamide => S-(2-Methylbutanoyl)-dihydrolipoamide + CO2  (mitochondria)
   Genes: BCKDHA and BCKDHB and TMEM91

17. (S)-2-methylbutanoyl-CoA:enzyme N6-(dihydrolipoyl)lysine S-(2-methylbutanoyl)transferase Valine, leucine and isoleucine degradation EC:2.3.1.168 (r0604)
   S-(2-Methylbutanoyl)-dihydrolipoamide + Coenzyme A => 2-Methylbutanoyl-CoA + Dihydrolipoamide  (mitochondria)
   Genes: DBT

18. (S)-3-Hydroxyhexadecanoyl Coenzyme A Hydro-Lyase (r0716_1)
   H2O + Trans-Hexadec-2-enoyl-CoA => 3S-Hydroxyhexadecanoyl Coenzyme A  (mitochondria)
   Genes: HADHA and EHHADH and ECHS1

19. 3-Methoxy-4-hydroxyphenylacetaldehyde:NADP+ oxidoreductase Tyrosine metabolism EC:1.2.1.5 (r0755)
   3-Methoxy-4-hydroxyphenylacetaldehyde + H2O + Nicotinamide adenine dinucleotide phosphate => 2 H+ + Homovanillate + Nicotinamide adenine dinucleotide phosphate - reduced  (mitochondria)
   Genes: ALDH3B1 or ALDH3A1 or ALDH3B2 or ALDH1A3

20. 3-Methoxy-4-hydroxyphenylacetaldehyde:NAD+ oxidoreductase Tyrosine metabolism EC:1.2.1.5 (r0754)
   3-Methoxy-4-hydroxyphenylacetaldehyde + H2O + Nicotinamide adenine dinucleotide <=> 2 H+ + Homovanillate + Nicotinamide adenine dinucleotide - reduced  (mitochondria)
   Genes: ALDH3B1 or ALDH3A1 or ALDH3B2 or ALDH1A3

21. 3-Methoxy-4-hydroxyphenylglycolaldehyde:NAD+ oxidoreductase Tyrosine metabolism EC:1.2.1.5 (r0756)
   3-Methoxy-4-hydroxyphenylglycolaldehyde + H2O + Nicotinamide adenine dinucleotide <=> 3-Methoxy-4-hydroxymandelate + 2 H+ + Nicotinamide adenine dinucleotide - reduced  (mitochondria)
   Genes: ALDH3B1 or ALDH3A1 or ALDH3B2 or ALDH1A3

22. Uroporphyrinogen I carboxy-lyase Porphyrin and chlorophyll metabolism EC:4.1.1.37 (r0774)
   Uroporphyrinogen I(8-) + 4 H+ <=> 4 CO2 + Coproporphyrinogen I  (extracellular space)
   Genes: UROD

23. Methylsterol Monooxygenase (r1134)
   4 4 dimethylzymosterol + H+ + Nicotinamide adenine dinucleotide phosphate - reduced + 2 O2 => 4 Methylzymosterol intermediate 1 + 2 H2O + Nicotinamide adenine dinucleotide phosphate  (endoplasmic reticulum)

24. Amylo-1,6-glucosidase, 4-alpha-glucanotransferase EC:3.2.1.33 (r1392)
   D-Glucose + Glycogen, structure 3 (glycogenin-7[1,4-Glc]) => Glycogenin-G7G1 + H2O  (cytosol)
   Genes: AGL

25. Amylo-1,6-glucosidase, 4-alpha-glucanotransferase EC:2.4.1.25 (r1391)
   Glycogenin-G7G1 => Phosphorylase-limit dextrin (glycogenin-1,6{4[1,4-Glc], 4[1,4-Glc]})  (cytosol)
   Genes: AGL

26. Peroxidase (RE1050E)
   2 Cyanosulfurous Acid Anion + 3 Hydrogen peroxide => 2 Cyanate + 2 H2O + 6 H+ + 2 Sulfite  (extracellular space)
   Genes: LPO

27. Catechol O-Methyltransferase (RE2127C)
   S-Adenosyl-L-methionine + N-Benzoylglycine => O-methylhippurate + S-Adenosyl-L-homocysteine + H+  (cytosol)

28. Carboxypeptidase A (RE2273E)
   Neuromedin N + H2O <=> Neuromedin N (1-4) + L-Leucine  (extracellular space)
   Genes: CPA1 or CPA2 or CPA6 or CPA5

29. Chymase (RE2269E)
   Kinetensin; Ile-Ala-Arg-Arg-His-Pro-Tyr-Phe-Leu + 2 H2O <=> Kinetensin 1-7 + L-Leucine + L-Phenylalanine  (extracellular space)
   Genes: CMA1

30. Carboxypeptidase A (RE2270E)
   Kinetensin; Ile-Ala-Arg-Arg-His-Pro-Tyr-Phe-Leu + H2O <=> Kinetensin 1-8 + L-Leucine  (extracellular space)
   Genes: CPA1 or CPA2 or CPA6 or CPA5

31. Tryptase (RE2304E)
   Kinetensin; Ile-Ala-Arg-Arg-His-Pro-Tyr-Phe-Leu + 2 H2O <=> Kinetensin 1-3 + Kinetensin 4-8 + L-Leucine  (extracellular space)
   Genes: TPSAB1 or TPSB2 or TPSD1

32. RE0938 (RE0938E)
   Apelin-13 + H2O <=> Apelin (1-12) + L-Phenylalanine  (extracellular space)
   Genes: ACE2

33. Peptidyl-Dipeptidase A (RE2445E)
   N-acetyl-seryl-aspartyl-lysyl-proline + H2O <=> N-acetyl-seryl-aspartate + Lysyl-proline  (extracellular space)
   Genes: ACE or ACE2

34. NADPH:Quinone Reductase (RE2526C)
   Dopaminochrome + H+ + Nicotinamide adenine dinucleotide phosphate - reduced <=> Leukoaminochrome + Nicotinamide adenine dinucleotide phosphate  (cytosol)

35. Propanoate:CoA ligase (AMP-forming) Propanoate metabolism EC:6.2.1.1 EC:6.2.1.17 (r0318)
   ATP + H+ + Propionate (n-C3:0) => Propinol adenylate + Diphosphate  (cytosol)
   Genes: ACSS3 or ACSS2 or ACSS1

36. Propinol Adenylate:Coa Ligase (AMP-Forming) Ec:6.2.1.17 Ec:6.2.1.1 (r0220_1)
   Propinol adenylate + Coenzyme A => AMP + H+ + Propanoyl-CoA  (cytosol)
   Genes: ACSS3 or ACSS2 or ACSS1

37. Carboxylesterase (HMR_8643)
   Cocaine + H2O => Benzoate + Ecgonine methyl ester + H+  (cytosol)
   Genes: CES5A or CES3 or CES2 or CES1

38. HMR 9561 (HMR_9561)
   Retinyl Palmitate + H2O => Hexadecanoate (n-C16:0) + All-trans-Retinol  (extracellular space)
   Genes: CLPS

39. R group phosphotase 1 (R_group_phosphotase_1)
   Rtotal c + ATP + Coenzyme A => Rtotalcoa c + AMP + Diphosphate  (cytosol)

40. 3Alpha-Hydroxysteroid 3-Dehydrogenase (Si-Specific) (RE2154C), EC 1.1
   5alpha-Pregnane-3,20-dione + H+ + Nicotinamide adenine dinucleotide - reduced <=> Allopregnanolone + Nicotinamide adenine dinucleotide  (cytosol)

41. Steroid 21-Monooxygenase (RE2155C)
   Allopregnanolone + H+ + Nicotinamide adenine dinucleotide - reduced + O2 => 21-hydroxyallopregnanolone + H2O + Nicotinamide adenine dinucleotide  (cytosol)

42. Peroxidase (RE2514E)
   Hypochlorous acid + H+ + Nitrite <=> Nitryl chloride + H2O  (extracellular space)
   Genes: LPO

43. Beta-Glucuronidase (RE2541E)
   Gama-CEHC-glucuronide + H2O <=> Gama-carboxyethyl-hydroxychroman + D-Glucuronate + H+  (extracellular space)
   Genes: KL

44. Beta-Glucuronidase (RE3381E)
   Alpha-CEHC-glucuronide + H2O <=> 3'-carboxy-alpha-chromanol + D-Glucuronate + H+  (extracellular space)
   Genes: KL

45. P-Cresol Sulfate Formation from P-Cresol (PCSF)
   3'-Phosphoadenylyl sulfate + P-Cresol => Adenosine 3',5'-bisphosphate + P-Cresol Sulfate  (cytosol)
   Genes: SULT1A1

46. HMR 5409 (HMR_5409)
   Carbonic acid => H+ + Bicarbonate  (extracellular space)

47. Thioredoxin (ubiquinone 10) reductase (NADH) (TRDR3)
   H+ + Nicotinamide adenine dinucleotide - reduced + Ubiquinone-10 => Nicotinamide adenine dinucleotide + Ubiquinol-10  (cytosol)
   Genes: TXNRD1 or TXNRD1 or TXNRD1 or TXNRD1

48. Succinyl Coenzyme A:Glycine C-Succinyl-Transferase (Decarboxylating) (r0196)
   Glycine + Succinyl-CoA <=> 2-Amino-3-Oxoadipate + Coenzyme A  (mitochondria)
   Genes: ALAS1 or ALAS2

49. Succinyl Coenzyme A:Glycine C-Succinyl-Transferase (Decarboxylating) (r0517)
   2-Amino-3-Oxoadipate + H+ <=> 5-Amino-4-oxopentanoate + CO2  (mitochondria)
   Genes: ALAS1 or ALAS2

50. Citrate hydro-lyase Citrate cycle (TCA cycle) / Glyoxylate and dicarboxylate metabolism EC:4.2.1.4 (r0317)
   Citrate <=> Cis-aconitate(3-); (1Z)-prop-1-ene-1,2,3-tricarboxylat + H2O  (mitochondria)
   Genes: ACO2 or ACO1

51. Lactose 6-phosphate galactohydrolase Galactose metabolism EC:3.2.1.23 (r0380)
   Lactose-6P + H2O => Lactose + Phosphate  (extracellular space)
   Genes: GLB1

52. 3-methyl-2-oxobutanoate:[dihydrolipoyllysine-residue (2-methylpropanoyl)transferase] lipoyllysine 2-oxidoreductase (decarboxylating, acceptor-2-methylpropanoylating) EC:1.2.4.4 (r0385)
   3-Methyl-2-oxobutanoate + H+ + Lipoamide => S-(2-Methylpropanoyl)-dihydrolipoamide + CO2  (mitochondria)
   Genes: BCKDHA and BCKDHB and TMEM91

53. 4-methyl-2-oxopentanoate:[dihydrolipoyllysine-residue (2-methylpropanoyl)transferase] lipoyllysine 2-oxidoreductase (decarboxylating, acceptor-2-methylpropanoylating) EC:1.2.4.4 (r0386)
   4-Methyl-2-oxopentanoate + H+ + Lipoamide => S-(3-Methylbutanoyl)-dihydrolipoamide + CO2  (mitochondria)
   Genes: BCKDHA and BCKDHB and TMEM91

54. Isocitrate hydro-lyase Citrate cycle (TCA cycle) / Glyoxylate and dicarboxylate metabolism EC:4.2.1.3 (r0426)
   Isocitrate => Cis-aconitate(3-); (1Z)-prop-1-ene-1,2,3-tricarboxylat + H2O  (mitochondria)
   Genes: ACO2 or ACO1

55. 4-Nitrophenyl phosphate phosphohydrolase gamma-Hexachlorocyclohexane degradation EC:3.1.3.2 EC:3.1.3.41 EC:3.1.3.1 (r0587)
   4-nitrophenyl phosphate(2-) + H2O <=> 4-Nitrophenol + Phosphate  (extracellular space)
   Genes: ALPL

56. (5-Glutamyl)-Peptide:Amino-Acid 5-Glutamyltransferase Cyanoamino Acid Metabolism (r0649_1)
   L-3-Cyanoalanine + L-Glutamate + 2 H+ => Gamma-Glutamyl-3-aminopropiononitrile + CO2 + H2O  (extracellular space)
   Genes: GGT5 or GGT1 or GGTLC1 or GGT2P or LOC102724197 or GGT7 or GGT6 or ((GGT5 or GGT1 or GGTLC1 or GGT2P or LOC102724197 or GGT7 or GGT6) and GGTLC2)

57. 3,4-Dihydroxymandelaldehyde:NAD+ oxidoreductase Tyrosine metabolism EC:1.2.1.5 (r0752)
   3,4-Dihydroxymandelaldehyde + H2O + Nicotinamide adenine dinucleotide <=> 3,4-Dihydroxymandelate + 2 H+ + Nicotinamide adenine dinucleotide - reduced  (mitochondria)
   Genes: ALDH3B1 or ALDH3A1 or ALDH3B2 or ALDH1A3

58. 3,4-Dihydroxymandelaldehyde:NADP+ oxidoreductase Tyrosine metabolism EC:1.2.1.5 (r0753)
   3,4-Dihydroxymandelaldehyde + H2O + Nicotinamide adenine dinucleotide phosphate => 3,4-Dihydroxymandelate + 2 H+ + Nicotinamide adenine dinucleotide phosphate - reduced  (mitochondria)
   Genes: ALDH3B1 or ALDH3A1 or ALDH3B2 or ALDH1A3

59. 3-Methoxy-4-hydroxyphenylglycolaldehyde:NADP+ oxidoreductase Tyrosine metabolism EC:1.2.1.5 (r0757)
   3-Methoxy-4-hydroxyphenylglycolaldehyde + H2O + Nicotinamide adenine dinucleotide phosphate => 3-Methoxy-4-hydroxymandelate + 2 H+ + Nicotinamide adenine dinucleotide phosphate - reduced  (mitochondria)
   Genes: ALDH3B1 or ALDH3A1 or ALDH3B2 or ALDH1A3

60. 3-Hydroxy-2-Methylpropanoyl Coenzyme A Hydrolase (r0779)
   3-Hydroxyisobutyryl Coenzyme A + H2O => 3-Hydroxy-2-methylpropanoate + Coenzyme A + H+  (mitochondria)
   Genes: HIBCH

61. Spontaneous reaction (r0795)
   Hydroxidodioxidosulfidosulfate(1-) + H2O => Hydrosulfide + 2 H+ + Sulfate  (cytosol)

62. Citrate oxaloacetate-lyase ((pro-3S)-CH2COO- -->acetate) Citrate cycle (TCA cycle) EC:4.1.3.6 (r1109)
   Citrate => Acetate + Oxaloacetate  (mitochondria)

63. Hydroxysteroid (17-Beta) Dehydrogenase 7 (r1135)
   4 Methylzymosterol intermediate 2 + 3 H+ + Nicotinamide adenine dinucleotide phosphate <=> 4Alpha-Methylzymosterol + Nicotinamide adenine dinucleotide phosphate - reduced  (endoplasmic reticulum)
   Genes: HSD17B7

64. S-(hydroxymethyl)glutathione synthase Methane metabolism EC:4.4.1.22 (r1377)
   Formaldehyde + Reduced glutathione <=> S-(hydroxymethyl)glutathione(1-)  (cytosol)

65. S-(hydroxymethyl)glutathione dehydrogenase Methane metabolism EC:1.1.1.284 (r1378)
   S-(hydroxymethyl)glutathione(1-) + Nicotinamide adenine dinucleotide <=> S-Formylglutathione + H+ + Nicotinamide adenine dinucleotide - reduced  (cytosol)
   Genes: ADH5

66. D-Galactosyl-N-acetyl-D-galactosaminyl-(N-acetylneuraminyl)-D- galactosyl-D-glucosylceramide galactohydrolase EC:3.2.1.23 (r1411)
   GM1-pool + H2O => GM2-pool + D-Galactose  (extracellular space)
   Genes: GLB1

67. Acyl-CoA Oxidase (r1446)
   Butanoyl-CoA + Ubiquinone-10 => Crotonoyl-CoA + Ubiquinol-10  (mitochondria)
   Genes: ACOX3 or ACOX1

68. RE0936 (RE0936E)
   Beta-casomorphin + H2O <=> Beta-casomorphin (1-6) + L-Isoleucine  (extracellular space)
   Genes: ACE2

69. RE0937 (RE0937E)
   Neocasomorphin + H2O <=> Neocasomorphin (1-5) + L-Isoleucine  (extracellular space)
   Genes: ACE2

70. GTP:5-Hydroxy-L-Lysine O-Phosphotransferase (HMR_9801)
   GTP + Procollagen 5-hydroxy-L-lysine <=> 5-Phosphonooxy-L-Lysine + GDP  (cytosol)
   Genes: HYKK

71. 5-Phosphonooxy-L-Lysine Phospho-Lyase (HMR_9807)
   5-Phosphonooxy-L-Lysine + H2O => L 2 Aminoadipate 6 semialdehyde + Ammonium + Phosphate  (cytosol)
   Genes: PHYKPL

72. NADH:Ferricytochrome-B5 Oxidoreductase (r0023)
   2 Ferricytochrome B5 + Nicotinamide adenine dinucleotide - reduced => 2 Ferrocytochrome B5 + H+ + Nicotinamide adenine dinucleotide  (cytosol)
   Genes: CYB5R3 or CYB5R1 or CYB5R2

73. Steroyl Coenzyme A, Hydrogen-Donor:Oxygen Oxidoreductase Polyunsaturated Fatty Acid Biosynthesis (r0511)
   2 Ferrocytochrome B5 + 2 H+ + O2 + Stearoyl-CoA (n-C18:0CoA) => 2 Ferricytochrome B5 + 2 H2O + Octadecenoyl-CoA (n-C18:1CoA)  (cytosol)
   Genes: SCD or SCD5

74. Steroyl Coenzyme A, Hydrogen-Donor:Oxygen Oxidoreductase Polyunsaturated Fatty Acid Biosynthesis (r0510)
   2 Ferrocytochrome B5 + 2 H+ + O2 + Palmitoyl-CoA (n-C16:0CoA) => 2 Ferricytochrome B5 + 2 H2O + Hexadecenoyl-CoA (n-C16:1CoA)  (cytosol)
   Genes: SCD or SCD5

75. L-Histidine:4-Aminobutanoate Ligase (AMP-Forming) (r0465_1)
   4-Aminobutanoate + ATP + L-Histidine => Homocarnosine + AMP + 2 H+ + Diphosphate  (cytosol)
   Genes: CARNS1

76. Alpha-Aminobutyryl Histidine Hydrolase (r0466_1)
   Homocarnosine + H2O + H+ => 4-Aminobutanoate + L-Histidine  (cytosol)

77. EC:2.3.1.26 (r1164)
   Chsterol c + Palmitoyl-CoA (n-C16:0CoA) => Cholesterol-ester-palm + Coenzyme A  (endoplasmic reticulum)
   Genes: SOAT1 or SOAT2

78. EC:3.1.1.13 (r1172)
   Cholesterol-ester-palm + H2O => Chsterol c + H+ + Hexadecanoate (n-C16:0)  (endoplasmic reticulum)
   Genes: LIPA or CEL

79. EC:2.3.1.26 (r1167)
   Chsterol c + Octadecenoyl-CoA (n-C18:1CoA) => Cholesterol-ester-ol + Coenzyme A  (endoplasmic reticulum)
   Genes: SOAT1 or SOAT2

80. EC:3.1.1.13 (r1177)
   Cholesterol-ester-ol + H2O => Chsterol c + H+ + Octadecenoate (n-C18:1)  (endoplasmic reticulum)
   Genes: LIPA or CEL

81. EC:2.3.1.26 (r1170)
   Chsterol c + Gamma-linolenoyl-CoA => Cholesterol-ester-gla + Coenzyme A  (endoplasmic reticulum)
   Genes: SOAT1 or SOAT2

82. EC:3.1.1.13 (r1182)
   Cholesterol-ester-gla + H2O => Chsterol c + H+ + Gamma-linolenic acid  (endoplasmic reticulum)
   Genes: LIPA or CEL

83. EC:2.3.1.26 (r1165)
   Chsterol c + Trans-Hexadec-2-enoyl-CoA => Cholesterol-ester-palmn + Coenzyme A  (endoplasmic reticulum)
   Genes: SOAT1 or SOAT2

84. EC:3.1.1.13 (r1174)
   Cholesterol-ester-palmn + H2O => Chsterol c + H+ + Hexadecenoate (n-C16:1)  (endoplasmic reticulum)
   Genes: LIPA or CEL

85. Sterol O-Acyltransferase (r1166)
   Chsterol c + Stearoyl-CoA (n-C18:0CoA) => Cholest-5-En-3Beta-Yl Octadecanoate + Coenzyme A  (endoplasmic reticulum)
   Genes: SOAT1 or SOAT2

86. Sterol Esterase (r1175)
   Cholest-5-En-3Beta-Yl Octadecanoate + H2O => Chsterol c + H+ + Octadecanoate (n-C18:0)  (endoplasmic reticulum)
   Genes: LIPA or CEL

87. EC:2.3.1.26 (r1168)
   Chsterol c + Linoleic coenzyme A => Cholesterol-ester-lin + Coenzyme A  (endoplasmic reticulum)
   Genes: SOAT1 or SOAT2

88. EC:3.1.1.13 (r1179)
   Cholesterol-ester-lin + H2O => Chsterol c + H+ + Linoleic acid (all cis C18:2) n-6  (endoplasmic reticulum)
   Genes: LIPA or CEL

89. EC:2.3.1.26 (r1169)
   Chsterol c + Gamma-linolenoyl-CoA => Cholesterol-ester-ala + Coenzyme A  (endoplasmic reticulum)
   Genes: SOAT1 or SOAT2

90. EC:3.1.1.13 (r1181)
   Cholesterol-ester-ala + H2O => Chsterol c + H+ + Alpha-Linolenic acid, C18:3, n-3  (endoplasmic reticulum)
   Genes: LIPA or CEL

91. EC:2.3.1.26 (r1171)
   C20:4-CoA + Chsterol c => Cholesterol-ester-arach + Coenzyme A  (endoplasmic reticulum)
   Genes: SOAT1 or SOAT2

92. EC:3.1.1.13 (r1183)
   Cholesterol-ester-arach + H2O => Arachidonic acid + Chsterol c + H+  (endoplasmic reticulum)
   Genes: LIPA or CEL

93. Glucuronosyltransferase (RE2405C)
   Gama-carboxyethyl-hydroxychroman + UDP-D-glucuronate => Gama-CEHC-glucuronide + UDP  (cytosol)
   Genes: UGT1A1

94. Beta-Glucuronidase (RE2541C)
   Gama-CEHC-glucuronide + H2O <=> Gama-carboxyethyl-hydroxychroman + D-Glucuronate + H+  (cytosol)
   Genes: KL

95. Beta-Glucuronidase (RE3381C)
   Alpha-CEHC-glucuronide + H2O <=> 3'-carboxy-alpha-chromanol + D-Glucuronate + H+  (cytosol)
   Genes: KL

96. Glucuronosyltransferase (RE2404C)
   3'-carboxy-alpha-chromanol + UDP-D-glucuronate => Alpha-CEHC-glucuronide + UDP  (cytosol)
   Genes: UGT1A1